One subsystem of bsubtilis (hollowjellyfish0405/GEM-Analysis-gapseq-AlphaGEM-Zebrafish), a genome-scale metabolic model of an organism or community that the file does not name: 6 reactions and 4 genes.

1. acetyl-CoA:2-oxoglutarate C-acetyltransferase (thioester-hydrolysing, carboxymethyl forming), EC 2.3.3.14, 4.1.3.21
   H+ + CoA + Homocitrate ⇌ H2O + 2-Oxoglutarate + Acetyl-CoA  (cytosol)

2. L-2-Aminoadipate:2-oxoglutarate aminotransferase, EC 2.6.1.39
   2-Oxoglutarate + L-2-Aminoadipate ⇌ L-Glutamate + 2-Oxoadipate  (cytosol)
   Genes: sp_P16524_P16524 or sp_P53001_P53001 or sp_Q795M6_Q795M6

3. Isocitrate:NAD+ oxidoreductase (decarboxylating), EC 1.1.1.286, 1.1.1.41
   NAD + Isocitrate → CO2 + NADH + 2-Oxoglutarate  (cytosol)
   Genes: sp_P05645_P05645

4. (1R,2S)-1-hydroxybutane-1,2,4-tricarboxylate:NAD+ oxidoreductase (decarboxylating), EC 1.1.1.87, 1.1.1.286
   NAD + Homoisocitrate → CO2 + NADH + 2-Oxoadipate  (cytosol)
   Genes: sp_P05645_P05645

5. Isocitrate:NAD+ oxidoreductase (decarboxylating), EC 1.1.1.87, 1.1.1.286
   NAD + D-threo-Isocitric acid → CO2 + NADH + 2-Oxoglutarate  (cytosol)
   Genes: sp_P05645_P05645

6. Isocitrate:NAD+ oxidoreductase (decarboxylating), EC 1.1.1.87, 1.1.1.286
   NAD + D-erythro-Isocitric acid → CO2 + NADH + 2-Oxoglutarate  (cytosol)
   Genes: sp_P05645_P05645

Subsystem: L-lysine biosynthesis V